28037.232 (emmamglass/Bacterial_Pathogens_GENRE_Database): Galactose metabolism
Organism: Streptococcus mitis
19 reactions and 26 genes.
The model file names no subsystems; reactions are grouped by the subsystem or pathway that their identifiers have in BiGG, VMH, KEGG or MetaCyc, so a group may be only a fragment of its pathway.
Identifiers like spv:SPH_1305 are KEGG genes, often of other species, which seem to stand in for this genome's matching genes.

1. Protein-N(pai)-phosphohistidine:sugar N(pai)-phosphotransferase (rxn15459_c), EC 2.7.1.69
   beta-Lactose + Protein N-pros-phosphohistidine <-> Lactose-6-phosphate + Protein histidine  (cytosol)
   Genes: spv:SPH_1305 or spd:SPD_1048

2. Lactose 6-phosphate 6-phosphogalactohydrolase (rxn02332_c), EC 3.2.1.85
   H2O + Lactose-6-phosphate <-> beta-D-Glucose + 6-Phospho-D-galactose  (cytosol)
   Genes: smb:smi_1039

3. D-Galactose 6-phosphate ketol-isomerase (rxn02318_c), EC 5.3.1.26
   6-Phospho-D-galactose <-> D-Tagatose 6-phosphate  (cytosol)
   Genes: sgw:D7D53_04690 or sor:SOR_1090

4. CTP:D-Tagatose 6-phosphate 1-phosphotransferase (rxn32803_c), EC 2.7.1.11
   CTP + D-Tagatose 6-phosphate <-> D-Tagatose 1,6-biphosphate + H+ + CDP  (cytosol)
   Genes: spn:SP_0896

5. ITP:D-Tagatose 6-phosphate 1-phosphotransferase (rxn32571_c), EC 2.7.1.11
   ITP + D-Tagatose 6-phosphate <-> IDP + H+ + D-Tagatose 1,6-biphosphate  (cytosol)
   Genes: spn:SP_0896

6. UTP:D-Tagatose 6-phosphate 1-phosphotransferase (rxn32492_c), EC 2.7.1.11
   UTP + D-Tagatose 6-phosphate <-> UDP + H+ + D-Tagatose 1,6-biphosphate  (cytosol)
   Genes: spn:SP_0896

7. ATP:D-tagatose-6-phosphate 1-phosphotransferase (rxn33087_c), EC 2.7.1.11, 2.7.1.144, 2.7.1.56
   ATP + D-Tagatose 6-phosphate <-> ADP + H+ + D-Tagatose 1,6-biphosphate  (cytosol)
   Genes: spn:SP_0896 or spd:SPD_1051

8. D-Tagatose 1,6-Bisphosphate D-Glyceraldehyde-3-Phosphate-Lyase (Glycerone-Phosphate-Forming) (rxn00787_c), EC 4.1.2.40
   D-Tagatose 1,6-biphosphate <-> Glycerone-phosphate + Glyceraldehyde3-phosphate  (cytosol)
   Genes: sus:Acid_1436 or snt:SPT_1036

9. Protein-N(pai)-phosphohistidine:sugar N(pai)-phosphotransferase (rxn06934_c), EC 2.7.1.69
   Dulcose + Protein N-pros-phosphohistidine <-> Galactitol 1-phosphate + Protein histidine  (cytosol)
   Genes: laca:LAC1533_1953 or olo:ADJ70_10450 or tte:TTE0181

10. 4-epimerase (rxn38829_c), EC 5.1.3.2
   UDP-glucose <-> UDP-galactose  (cytosol)
   Genes: smb:smi_0341 or spv:SPH_1720

11. UDP-D-galactopyranose furanomutase (rxn00358_c), EC 5.4.99.9
   UDP-galactose <-> UDP-D-galacto-1,4-furanose  (cytosol)
   Genes: ssob:DK181_05665

12. UDPglucose:alpha-D-galactose-1-phosphate uridylyltransferase (rxn00701_c), EC 2.7.7.12
   UDP-glucose + D-Galactose 1-phosphate <-> UDP-galactose + Glucose-1-phosphate  (cytosol)
   Genes: vao:FA707_01720 or smb:smi_0521

13. Galactan Galactohydrolase (rxn07043_c), EC 3.2.1.145, 3.2.1.23
   H2O -> beta D-Galactose  (cytosol)
   Genes: arh:AHiyo8_44430 or smb:smi_1534 or sgw:D7D53_05520 or bsca:BBSC_0689 or std:SPPN_00840

14. Lactose galactohydrolase (rxn35560_c), EC 3.2.1.108
   H2O + beta-Lactose <-> beta D-Galactose + ALPHA-D-GLUCOSE  (cytosol)
   Genes: smb:smi_1534 or sgw:D7D53_05520

15. Sucrose Alpha-Glucohydrolase (rxn33488_c), EC 3.2.1.10, 3.2.1.20, 3.2.1.26
   Sucrose + H2O <-> D-Fructose + ALPHA-D-GLUCOSE  (cytosol)
   Genes: tur:AT726_07565 or sgw:D7D53_01080

16. Stachyose Fructohydrolase (rxn33560_c), EC 3.2.1.26
   Stachyose + H2O <-> Manninotriose + D-Fructose  (cytosol)
   Genes: sgw:D7D53_01080

17. Raffinose Fructohydrolase (rxn31954_c), EC 3.2.1.26
   Melitose + H2O <-> Melibiose + D-Fructose  (cytosol)
   Genes: sgw:D7D53_01080

18. ATP:D-galactose 1-phosphotransferase (rxn34770_c), EC 2.7.1.6
   ATP + Galactose <-> D-Galactose 1-phosphate + ADP + H+  (cytosol)
   Genes: stv:V470_02025

19. Galactose Oxidase (rxn34771_c), EC 1.1.3.9
   H2O + O2 + Galactose -> D-Galactonate + H2O2 + H+  (cytosol)
   Genes: pbh:AAW51_0804